SRR9275121.asm1 (Gibbons-Lab/2021_microbiome_course_data): Reactions with no subsystem
Organism: an organism or community that the file does not name
40 reactions and 23 genes.

- NADH + Phenylacetaldehyde ⇌ NAD+ + Phenylethyl alcohol in the cytosol. Aryl alcohol dehydrogenase, no gene assigned.
- 5-amino-1-(5-phospho-D-ribosyl)imidazole + ATP + CO2 + H2O → 5-Carboxyamino-1-(5-phospho-D-ribosyl)imidazole + ADP + 2 H+ + Phosphate in the cytosol. Phosphoribosylaminoimidazole carboxylase, encoded by k141_33_161.
- 5-Carboxyamino-1-(5-phospho-D-ribosyl)imidazole → 5-amino-1-(5-phospho-D-ribosyl)imidazole-4-carboxylate in the cytosol. Phosphoribosylaminoimidazole carboxymutase, encoded by k141_33_162.
- Ethanol + Pyrroloquinoline-quinone → Acetaldehyde + Reduced pyrroloquinoline-quinone in the periplasm. Alcohol dehydrogenase  forward rxn  ethanol   acetaldehyde, no gene assigned.
- Chorismate + Ammonia → Anthranilate + H2O + Pyruvate in the cytosol. Anthranilate synthase (NH3), encoded by k141_23_115 and k141_51_354.
- 2 H+ + Pyruvate + Thiamine diphosphate → 2-(alpha-Hydroxyethyl)thiamine diphosphate + CO2 in the cytosol. Pyruvate acetaldehydetransferase (decarboxylating), encoded by k141_51_169 and k141_51_170.
- 2-(alpha-Hydroxyethyl)thiamine diphosphate + 2-Oxobutanoate → (S)-2-Aceto-2-hydroxybutanoate + H+ + Thiamine diphosphate in the cytosol. 2-aceto-2-hydroxybutanoate synthase, encoded by k141_51_169 and k141_51_170.
- 2-(alpha-Hydroxyethyl)thiamine diphosphate ⇌ Acetaldehyde + Thiamine diphosphate in the cytosol. PDC, no gene assigned.
- 0.000223 10-Formyltetrahydrofolate + 0.513689 L-Alanine + 0.000223 S-Adenosyl-L-methionine + 0.295792 L-Arginine + 0.241055 L-Asparagine + 0.241055 L-Aspartate + 54.1248 ATP + 0.005205 Calcium + 0.005205 Chloride + 0.000576 CoA + 0.0001 Co2+ + 0.133508 CTP + 0.000709 Copper + 0.09158 L-Cysteine + 0.026166 DATP + 0.027017 DCTP + 0.027017 DGTP + 0.026166 DTTP + 0.000223 FAD + 0.006715 Fe2+ + 0.007808 Iron (Fe3+) + 0.26316 L-Glutamine + 0.26316 L-Glutamate + 0.612638 Glycine + 0.215096 GTP + 48.6015 H2O + 0.094738 L-Histidine + 0.290529 L-Isoleucine + 0.195193 Potassium + 0.450531 L-Leucine + 0.343161 L-Lysine + 0.153686 L-Methionine + 0.008675 Magnesium + 0.000223 5,10-Methylenetetrahydrofolate + 0.000691 Manganese + 0.0001 Menaquinol 8 + 0.001831 NAD+ + 0.000447 NADP+ + 0.185265 L-Phenylalanine + 0.221055 L-Proline + 0.000223 Pyridoxal 5'-phosphate + 0.000223 Riboflavin C17H20N4O6 + 0.215792 L-Serine + 0.004338 Sulfate + 0.000223 5,6,7,8-Tetrahydrofolate + 0.000223 Thiamine diphosphate + 0.253687 L-Threonine + 0.056843 L-Tryptophan + 0.137896 L-Tyrosine + 0.1 Undecaprenyl-diphospho-N-acetylmuramoyl-(N-acetylglucosamine)-L-ala-D-glu-meso-2,6-diaminopimeloyl-D-ala-D-ala + 0.144104 UTP + 0.423162 L-Valine + 0.000341 Zinc → 53.95 ADP + 53.95 H+ + 53.9457 Phosphate + 0.773903 Diphosphate in the cytosol. Biomass reaction, no gene assigned.
- 2-(alpha-Hydroxyethyl)thiamine diphosphate + Pyruvate → (S)-2-Acetolactate + H+ + Thiamine diphosphate in the cytosol. Acetolactate synthase, encoded by k141_51_169 and k141_51_170.
- L-Asparagine + H2O → L-Aspartate + H+ + Ammonia in the cytosol. L-asparaginase, encoded by k141_48_14.
- ATP + Ammonia + UTP → ADP + CTP + H+ + Phosphate in the cytosol. CTP synthase (NH3), encoded by k141_23_31.
- L-Cysteine + H+ + NADPH → L-Alanine + Hydrogen sulfide + NADP+ in the cytosol. Cysteine lyase (nadph), encoded by k141_23_35. MetaNetX MNXR97005.
- DCMP + H2O → DUMP + Ammonia in the cytosol. DCMP deaminase, no gene assigned.
- 2 5 Diamino 6 hydroxy 4 5 phosphoribosylamino pyrimidine + H2O → 5-Amino-6-(5'-phosphoribosylamino)uracil + Ammonia in the cytosol. Diaminohydroxyphosphoribosylaminopyrimidine deaminase, encoded by k141_31_11.
- N2-Formyl-N1-(5-phospho-D-ribosyl)glycinamide + 2 H+ + 5,6,7,8-Tetrahydrofolate → N1-(5-Phospho-D-ribosyl)glycinamide + H2O + 5,10-Methenyltetrahydrofolate in the cytosol. FGFT, encoded by k141_33_151.
- Flavodoxin (oxidized) - obsolete + H+ + NADPH → Flavodoxin (reduced) - obsolete + NADP+ in the cytosol. Flavodoxin reductase (NADPH) (EC 1.19.1.1), no gene assigned. KEGG R11485; MetaNetX MNXR99598.
- ATP + L-Glutamate + Ammonia → ADP + L-Glutamine + Phosphate in the cytosol. Glutamine synthetase, encoded by k141_47_16.
- ATP + L-Glutamate + TRNA (Glu) → AMP + L-Glutamyl-tRNA(Glu) + Diphosphate in the cytosol. Glutamyl tRNA synthetase, encoded by k141_51_210.
- Glycine + H2O + O2 → Glyoxylate + Hydrogen peroxide + H+ + Ammonia in the cytosol. Glycine oxidase, encoded by k141_51_295.
- H+ + Bicarbonate ⇌ Carbonic acid in the cytosol. Carboxylic acid dissociation, spontaneous (no gene). MetaNetX MNXR138494.
- L-Histidinol + NAD+ → 2 H+ + L-Histidinal + NADH in the cytosol. Histidinol dehydrogenase, encoded by k141_25_170.
- H2O + L-Histidinal + NAD+ → H+ + L-Histidine + NADH in the cytosol. Histidinal dehydrogenase, encoded by k141_25_170.
- 2-C-methyl-D-erythritol 2,4-cyclodiphosphate + 2 Reduced ferredoxin + H+ → 2 Oxidized ferredoxin + 1-hydroxy-2-methyl-2-(E)-butenyl 4-diphosphate + H2O in the cytosol. 2C-methyl-D-erythritol 2,4 cyclodiphosphate dehydratase (FRDX), encoded by k141_25_213.
- O Acetyl L homoserine + L-Cysteine ⇌ Acetate + L-Cystathionine + H+ in the cytosol. Metb1 (rev), encoded by k141_33_170.
- Farnesyl diphosphate + 4 Isopentenyl diphosphate → All-trans-Heptaprenyl diphosphate + 4 Diphosphate in the cytosol. Prenyl transferase, encoded by k141_25_49.
- L-Threonine → 2-Oxobutanoate + H+ + Ammonia in the cytosol. L-threonine deaminase, encoded by k141_43_2.
- C'-(3-Indolyl)-glycerol 3-phosphate → Glyceraldehyde 3-phosphate + Indole in the cytosol. Tryptophan synthase, encoded by k141_23_116 and k141_23_117.
- Indole + L-Serine ⇌ H2O + L-Tryptophan in the cytosol. Tryptophan synthase, encoded by k141_23_116 and k141_23_117.
- Indolepyruvate + L-Phenylalanine ⇌ Phenylpyruvate + L-Tryptophan in the cytosol. Aromatic amino acid aminotransferase phenylalanine, encoded by k141_51_145.
- 4-Methyl-2-oxopentanoate + L-Phenylalanine ⇌ L-Leucine + Phenylpyruvate in the cytosol. Aromatic amino acid aminotransferase phenylalanine, encoded by k141_51_145.
- 4-Methyl-2-oxopentanoate + L-Tryptophan ⇌ Indolepyruvate + L-Leucine in the cytosol. Aromatic amino acid aminotransferase tryptophan, encoded by k141_51_145.
- (S)-3-Methyl-2-oxopentanoate + L-Tryptophan ⇌ L-Isoleucine + Indolepyruvate in the cytosol. Aromatic amino acid aminotransferase tryptophan, encoded by k141_51_145.
- (S)-3-Methyl-2-oxopentanoate + L-Phenylalanine ⇌ L-Isoleucine + Phenylpyruvate in the cytosol. Aromatic amino acid aminotransferase phenylalanine, encoded by k141_51_145.
- (S)-3-Methyl-2-oxopentanoate + L-Tyrosine ⇌ 3-(4-Hydroxyphenyl)pyruvate + L-Isoleucine in the cytosol. Aromatic amino acid aminotransferase tyrosine, encoded by k141_51_145.
- 4-Methyl-2-oxopentanoate + L-Tyrosine ⇌ 3-(4-Hydroxyphenyl)pyruvate + L-Leucine in the cytosol. Aromatic amino acid aminotransferase tyrosine, encoded by k141_51_145.
- Phenylpyruvate + L-Tyrosine ⇌ 3-(4-Hydroxyphenyl)pyruvate + L-Phenylalanine in the cytosol. Aromatic amino acid aminotransferase tyrosine, encoded by k141_51_145.
- Indolepyruvate + L-Tyrosine ⇌ 3-(4-Hydroxyphenyl)pyruvate + L-Tryptophan in the cytosol. Aromatic amino acid aminotransferase tyrosine, encoded by k141_51_145.
- O2 + L-Phenylalanine → CO2 + H2O + 2 Phenylacetamide in the cytosol. L-phenylalanine oxidoreductase (decarboxylating), no gene assigned.
- H2O + 2 Phenylacetamide → H+ + Ammonia + Phenylacetic acid in the cytosol. Amidase, encoded by k141_37_70.